One subsystem of Canto-Encalada2022-FBA of simultaneous degradation of ammonia and pollutants (sys-bio/antimony), a genome-scale metabolic model of Nitrosomonas europaea: 111 reactions and 37 genes.
The model file names no subsystems; reactions are grouped by the subsystem or pathway that their identifiers have in BiGG, VMH, KEGG or MetaCyc, so a group may be only a fragment of its pathway.

- Acetoacetyl-ACP + H+ + Nicotinamide adenine dinucleotide phosphate - reduced ⇌ (3R)-3-Hydroxyacyl-[acyl-carrier protein] + Nicotinamide adenine dinucleotide phosphate in the cytosol. 3-oxoacyl-[acyl-carrier-protein] reductase (n-C4:0) (EC 1.1.1.100), encoded by ALW85_RS08600. MetaNetX MNXR94950.
- (3R)-3-Hydroxyacyl-[acyl-carrier protein] → But-2-enoyl-[acyl-carrier protein] + H2O in the cytosol. 3-hydroxyacyl-[acyl-carrier-protein] dehydratase (n-C4:0) (EC 4.2.1.58), encoded by ALW85_RS08890. MetaNetX MNXR94885.
- But-2-enoyl-[acyl-carrier protein] + H+ + Nicotinamide adenine dinucleotide - reduced → Butyryl-ACP (n-C4:0ACP) + Nicotinamide adenine dinucleotide in the cytosol. Enoyl-[acyl-carrier-protein] reductase (NADH) (n-C4:0) (EC 2.3.1.-), encoded by ALW85_RS11515. MetaNetX MNXR97863.
- Butyryl-ACP (n-C4:0ACP) + H+ + Malonyl-[acyl-carrier protein] → 3-Oxohexanoyl-[acyl-carrier protein] + Acyl carrier protein + CO2 in the cytosol. 3-oxoacyl-[acyl-carrier-protein] synthase (n-C6:0) (EC 2.3.1.86), encoded by ALW85_RS08610. MetaNetX MNXR94963.
- 3-Oxohexanoyl-[acyl-carrier protein] + H+ + Nicotinamide adenine dinucleotide phosphate - reduced ⇌ (R)-3-Hydroxyhexanoyl-[acyl-carrier protein] + Nicotinamide adenine dinucleotide phosphate in the cytosol. 3-oxoacyl-[acyl-carrier-protein] reductase (n-C6:0) (EC 1.1.1.100, 2.3.1.-, 2.3.1.85, 2.3.1.86), encoded by ALW85_RS08600. KEGG R04953; MetaNetX MNXR94952.
- (R)-3-Hydroxyhexanoyl-[acyl-carrier protein] → H2O + Trans-Hex-2-enoyl-[acyl-carrier protein] in the cytosol. 3-hydroxyacyl-[acyl-carrier-protein] dehydratase (n-C6:0) (EC 2.3.1.-, 2.3.1.85, 2.3.1.86, 4.2.1.58, 4.2.1.59), encoded by ALW85_RS08890. KEGG R04954; MetaNetX MNXR94887.
- H+ + Nicotinamide adenine dinucleotide - reduced + Trans-Hex-2-enoyl-[acyl-carrier protein] → Hexanoyl-ACP (n-C6:0ACP) + Nicotinamide adenine dinucleotide in the cytosol. Enoyl-[acyl-carrier-protein] reductase (NADH) (n-C6:0) (EC 2.3.1.-), encoded by ALW85_RS11515. MetaNetX MNXR97865.
- H+ + Hexanoyl-ACP (n-C6:0ACP) + Malonyl-[acyl-carrier protein] → 3-Oxooctanoyl-[acyl-carrier protein] + Acyl carrier protein + CO2 in the cytosol. 3-oxoacyl-[acyl-carrier-protein] synthase (n-C8:0) (EC 2.3.1.86), encoded by ALW85_RS08610. MetaNetX MNXR94964.
- 3-Oxooctanoyl-[acyl-carrier protein] + H+ + Nicotinamide adenine dinucleotide phosphate - reduced ⇌ (R)-3-Hydroxyoctanoyl-[acyl-carrier protein] + Nicotinamide adenine dinucleotide phosphate in the cytosol. 3-oxoacyl-[acyl-carrier-protein] reductase (n-C8:0) (EC 1.1.1.100, 2.3.1.-, 2.3.1.85, 2.3.1.86), encoded by ALW85_RS08600. KEGG R04536; MetaNetX MNXR94953.
- (R)-3-Hydroxyoctanoyl-[acyl-carrier protein] → H2O + Trans-Oct-2-enoyl-[acyl-carrier protein] in the cytosol. 3-hydroxyacyl-[acyl-carrier-protein] dehydratase (n-C8:0) (EC 2.3.1.-, 2.3.1.85, 2.3.1.86, 4.2.1.58, 4.2.1.59, 4.2.1.61), encoded by ALW85_RS08890. KEGG R04537; MetaNetX MNXR94888.
- H+ + Nicotinamide adenine dinucleotide - reduced + Trans-Oct-2-enoyl-[acyl-carrier protein] → Nicotinamide adenine dinucleotide + Octanoyl-ACP (n-C8:0ACP) in the cytosol. Enoyl-[acyl-carrier-protein] reductase (NADH) (n-C8:0) (EC 2.3.1.-), encoded by ALW85_RS11515. MetaNetX MNXR97867.
- H+ + Malonyl-[acyl-carrier protein] + Octanoyl-ACP (n-C8:0ACP) → 3-Oxodecanoyl-[acyl-carrier protein] + Acyl carrier protein + CO2 in the cytosol. 3-oxoacyl-[acyl-carrier-protein] synthase (n-C10:0) (EC 2.3.1.86), encoded by ALW85_RS08610. MetaNetX MNXR94954.
- 3-Oxodecanoyl-[acyl-carrier protein] + H+ + Nicotinamide adenine dinucleotide phosphate - reduced ⇌ (R)-3-Hydroxydecanoyl-[acyl-carrier protein] + Nicotinamide adenine dinucleotide phosphate in the cytosol. 3-oxoacyl-[acyl-carrier-protein] reductase (n-C10:0) (EC 1.1.1.100, 2.3.1.-, 2.3.1.85, 2.3.1.86), encoded by ALW85_RS08600. KEGG R04534; MetaNetX MNXR94941.
- (R)-3-Hydroxydecanoyl-[acyl-carrier protein] → H2O + Trans-Dec-2-enoyl-[acyl-carrier protein] in the cytosol. 3-hydroxyacyl-[acyl-carrier-protein] dehydratase (n-C10:0) (EC 2.3.1.-, 2.3.1.85, 2.3.1.86, 4.2.1.58, 4.2.1.59, 4.2.1.60, 4.2.1.61), encoded by ALW85_RS08890. KEGG R04535; MetaNetX MNXR94876.
- H+ + Nicotinamide adenine dinucleotide - reduced + Trans-Dec-2-enoyl-[acyl-carrier protein] → Decanoyl-ACP (n-C10:0ACP) + Nicotinamide adenine dinucleotide in the cytosol. Enoyl-[acyl-carrier-protein] reductase (NADH) (n-C10:0) (EC 2.3.1.-), encoded by ALW85_RS11515. MetaNetX MNXR97845.
- Decanoyl-ACP (n-C10:0ACP) + H+ + Malonyl-[acyl-carrier protein] → 3-Oxododecanoyl-[acyl-carrier protein] + Acyl carrier protein + CO2 in the cytosol. 3-oxoacyl-[acyl-carrier-protein] synthase (n-C12:0) (EC 2.3.1.86), encoded by ALW85_RS08610. MetaNetX MNXR94955.
- 3-Oxododecanoyl-[acyl-carrier protein] + H+ + Nicotinamide adenine dinucleotide phosphate - reduced ⇌ (R)-3-Hydroxydodecanoyl-[acyl-carrier protein] + Nicotinamide adenine dinucleotide phosphate in the cytosol. 3-oxoacyl-[acyl-carrier-protein] reductase (n-C12:0) (EC 1.1.1.100, 2.3.1.-, 2.3.1.85, 2.3.1.86), encoded by ALW85_RS08600. KEGG R04964; MetaNetX MNXR94942.
- (R)-3-Hydroxydodecanoyl-[acyl-carrier protein] → H2O + Trans-Dodec-2-enoyl-[acyl-carrier protein] in the cytosol. 3-hydroxyacyl-[acyl-carrier-protein] dehydratase (n-C12:0) (EC 2.3.1.-, 2.3.1.85, 2.3.1.86, 4.2.1.58, 4.2.1.59, 4.2.1.60, 4.2.1.61), encoded by ALW85_RS08890. KEGG R04965; MetaNetX MNXR94877.
- H+ + Nicotinamide adenine dinucleotide - reduced + Trans-Dodec-2-enoyl-[acyl-carrier protein] → Dodecanoyl-ACP (n-C12:0ACP) + Nicotinamide adenine dinucleotide in the cytosol. Enoyl-[acyl-carrier-protein] reductase (NADH) (n-C12:0) (EC 2.3.1.-), encoded by ALW85_RS11515. MetaNetX MNXR97847.
- Dodecanoyl-ACP (n-C12:0ACP) + H+ + Malonyl-[acyl-carrier protein] → 3-Oxotetradecanoyl-[acyl-carrier protein] + Acyl carrier protein + CO2 in the cytosol. 3-oxoacyl-[acyl-carrier-protein] synthase (n-C14:0) (EC 2.3.1.86), encoded by ALW85_RS08610. MetaNetX MNXR94957.
- 3-Oxotetradecanoyl-[acyl-carrier protein] + H+ + Nicotinamide adenine dinucleotide phosphate - reduced ⇌ (R)-3-Hydroxytetradecanoyl-[acyl-carrier protein] + Nicotinamide adenine dinucleotide phosphate in the cytosol. 3-oxoacyl-[acyl-carrier-protein] reductase (n-C14:0) (EC 1.1.1.100, 2.3.1.-, 2.3.1.85, 2.3.1.86), encoded by ALW85_RS08600. KEGG R04566; MetaNetX MNXR94944.
- (R)-3-Hydroxytetradecanoyl-[acyl-carrier protein] → H2O + Trans-Tetradec-2-enoyl-[acyl-carrier protein] in the cytosol. 3-hydroxyacyl-[acyl-carrier-protein] dehydratase (n-C14:0) (EC 2.3.1.-, 2.3.1.85, 2.3.1.86, 4.2.1.59, 4.2.1.61), encoded by ALW85_RS08890. KEGG R04568; MetaNetX MNXR94879.
- H+ + Nicotinamide adenine dinucleotide - reduced + Trans-Tetradec-2-enoyl-[acyl-carrier protein] → Myristoyl-ACP (n-C14:0ACP) + Nicotinamide adenine dinucleotide in the cytosol. Enoyl-[acyl-carrier-protein] reductase (NADH) (n-C14:0) (EC 2.3.1.-), encoded by ALW85_RS11515. MetaNetX MNXR97851.
- H+ + Malonyl-[acyl-carrier protein] + Myristoyl-ACP (n-C14:0ACP) → 3-Oxohexadecanoyl-[acyl-carrier protein] + Acyl carrier protein + CO2 in the cytosol. 3-oxoacyl-[acyl-carrier-protein] synthase (n-C16:0) (EC 2.3.1.86), encoded by ALW85_RS08610. MetaNetX MNXR94959.
- 3-Oxohexadecanoyl-[acyl-carrier protein] + H+ + Nicotinamide adenine dinucleotide phosphate - reduced ⇌ R-3-hydroxypalmitoyl-[acyl-carrier protein] + Nicotinamide adenine dinucleotide phosphate in the cytosol. 3-oxoacyl-[acyl-carrier-protein] reductase (n-C16:0) (EC 1.1.1.100, 2.3.1.-, 2.3.1.85, 2.3.1.86), encoded by ALW85_RS08600. KEGG R04543; MetaNetX MNXR94946.
- R-3-hydroxypalmitoyl-[acyl-carrier protein] → H2O + Trans-Hexadec-2-enoyl-[acyl-carrier protein] in the cytosol. 3-hydroxyacyl-[acyl-carrier-protein] dehydratase (n-C16:0) (EC 2.3.1.-, 2.3.1.85, 2.3.1.86, 4.2.1.59, 4.2.1.61), encoded by ALW85_RS08890. KEGG R04544; MetaNetX MNXR94881.
- H+ + Nicotinamide adenine dinucleotide - reduced + Trans-Hexadec-2-enoyl-[acyl-carrier protein] → Nicotinamide adenine dinucleotide + Palmitoyl-ACP (n-C16:0ACP) in the cytosol. Enoyl-[acyl-carrier-protein] reductase (NADH) (n-C16:0) (EC 1.3.1.9), encoded by ALW85_RS11515. MetaNetX MNXR97855.
- H+ + Malonyl-[acyl-carrier protein] + Palmitoyl-ACP (n-C16:0ACP) → 3-Oxooctadecanoyl-[acyl-carrier protein] + Acyl carrier protein + CO2 in the cytosol. 3-oxoacyl-[acyl-carrier-protein] synthase (n-C18:0) (EC 2.3.1.41), encoded by ALW85_RS08610. MetaNetX MNXR94961.
- 3-Oxooctadecanoyl-[acyl-carrier protein] + H+ + Nicotinamide adenine dinucleotide phosphate - reduced ⇌ (R)-3-Hydroxyoctadecanoyl-[acyl-carrier protein] + Nicotinamide adenine dinucleotide phosphate in the cytosol. 3-oxoacyl-[acyl-carrier-protein] reductase (n-C18:0) (EC 1.1.1.100), encoded by ALW85_RS08600. MetaNetX MNXR94948.
- (R)-3-Hydroxyoctadecanoyl-[acyl-carrier protein] → H2O + Trans-octadec-2-enoyl-[acyl-carrier protein] in the cytosol. 3-hydroxyacyl-[acyl-carrier-protein] dehydratase (n-C18:0) (EC 2.3.1.-, 4.2.1.-, 4.2.1.61), encoded by ALW85_RS08890. KEGG R07764; MetaNetX MNXR94883.
- H+ + Nicotinamide adenine dinucleotide - reduced + Trans-octadec-2-enoyl-[acyl-carrier protein] → Nicotinamide adenine dinucleotide + Octadecanoyl-ACP (n-C18:0ACP) in the cytosol. Enoyl-[acyl-carrier-protein] reductase (NADH) (n-C18:0) (EC 1.3.1.9), encoded by ALW85_RS11515. MetaNetX MNXR97859.
- H+ + Nicotinamide adenine dinucleotide phosphate - reduced + Trans-octadec-2-enoyl-[acyl-carrier protein] → Nicotinamide adenine dinucleotide phosphate + Octadecanoyl-ACP (n-C18:0ACP) in the cytosol. Enoyl-[acyl-carrier-protein] reductase (NADPH) (n-C18:0) (EC 1.3.1.10), encoded by ALW85_RS11515. MetaNetX MNXR97860.
- Acyl carrier protein + ATP + Tetradecanoate (n-C14:0) → AMP + Myristoyl-ACP (n-C14:0ACP) + Diphosphate in the cytosol. Acyl-[acyl-carrier-protein] synthetase (n-C14:0) (EC 6.2.1.20), encoded by ALW85_RS12630. MetaNetX MNXR95138.
- Acyl carrier protein + ATP + Tetradecenoate (n-C14:1) → AMP + Diphosphate + Cis-tetradec-7-enoyl-[acyl-carrier protein] (n-C14:1) in the cytosol. Acyl-[acyl-carrier-protein] synthetase  (n-C14:1) (EC 6.2.1.20), encoded by ALW85_RS12630. MetaNetX MNXR95141.
- H+ + Malonyl-[acyl-carrier protein] + Cis-tetradec-7-enoyl-[acyl-carrier protein] (n-C14:1) → 3-oxo-cis-palm-9-eoyl-[acyl-carrier protein] + Acyl carrier protein + CO2 in the cytosol. 3-oxoacyl-[acyl-carrier-protein] synthase (n-C16:1) (EC 2.3.1.41), encoded by ALW85_RS08610. MetaNetX MNXR94960.
- 3-oxo-cis-palm-9-eoyl-[acyl-carrier protein] + H+ + Nicotinamide adenine dinucleotide phosphate - reduced → (R)-3-hydroxy-cis-palm-9-eoyl-[acyl-carrier protein] + Nicotinamide adenine dinucleotide phosphate in the cytosol. 3-oxoacyl-[acyl-carrier-protein] reductase (n-C16:1) (EC 1.1.1.100), encoded by ALW85_RS08600. MetaNetX MNXR94947.
- (R)-3-hydroxy-cis-palm-9-eoyl-[acyl-carrier protein] → H2O + Trans-3-cis-9-palmitoleoyl-[acyl-carrier protein] in the cytosol. 3-hydroxyacyl-[acyl-carrier-protein] dehydratase (n-C16:1) (EC 4.2.1.61), encoded by ALW85_RS08890. MetaNetX MNXR94882.
- H+ + Nicotinamide adenine dinucleotide - reduced + Trans-3-cis-9-palmitoleoyl-[acyl-carrier protein] → Cis-hexadec-9-enoyl-[acyl-carrier protein] (n-C16:1) + Nicotinamide adenine dinucleotide in the cytosol. Enoyl-[acyl-carrier-protein] reductase (NADH) (n-C16:1) (EC 1.3.1.9), encoded by ALW85_RS11515. MetaNetX MNXR97857.
- H+ + Cis-hexadec-9-enoyl-[acyl-carrier protein] (n-C16:1) + Malonyl-[acyl-carrier protein] → 3-oxo-cis-vacc-11-enoyl-[acyl-carrier protein] + Acyl carrier protein + CO2 in the cytosol. 3-oxoacyl-[acyl-carrier-protein] synthase (n-C18:1) (EC 2.3.1.179), encoded by ALW85_RS08610. MetaNetX MNXR94962.
- 3-oxo-cis-vacc-11-enoyl-[acyl-carrier protein] + H+ + Nicotinamide adenine dinucleotide phosphate - reduced → (R)-3-hydroxy-cis-vacc-11-enoyl-[acyl-carrier protein] + Nicotinamide adenine dinucleotide phosphate in the cytosol. 3-oxoacyl-[acyl-carrier-protein] reductase (n-C18:1) (EC 1.1.1.100), encoded by ALW85_RS08600. MetaNetX MNXR94949.
- (R)-3-hydroxy-cis-vacc-11-enoyl-[acyl-carrier protein] → H2O + Trans-3-cis-11-vacceoyl-[acyl-carrier protein] in the cytosol. 3-hydroxyacyl-[acyl-carrier-protein] dehydratase (n-C18:1) (EC 4.2.1.61), encoded by ALW85_RS08890. MetaNetX MNXR94884.
- H+ + Nicotinamide adenine dinucleotide - reduced + Trans-3-cis-11-vacceoyl-[acyl-carrier protein] → Nicotinamide adenine dinucleotide + Cis-octadec-11-enoyl-[acyl-carrier protein] (n-C18:1) in the cytosol. Enoyl-[acyl-carrier-protein] reductase (NADH) (n-C18:1) (EC 1.3.1.9), encoded by ALW85_RS11515. MetaNetX MNXR97861.
- H+ + Nicotinamide adenine dinucleotide phosphate - reduced + Trans-3-cis-11-vacceoyl-[acyl-carrier protein] → Nicotinamide adenine dinucleotide phosphate + Cis-octadec-11-enoyl-[acyl-carrier protein] (n-C18:1) in the cytosol. Enoyl-[acyl-carrier-protein] reductase (NADPH) (n-C18:1) (EC 1.3.1.10), encoded by ALW85_RS11515. MetaNetX MNXR97862.
- Acyl carrier protein + ATP + Hexadecanoate (n-C16:0) → AMP + Palmitoyl-ACP (n-C16:0ACP) + Diphosphate in the cytosol. Acyl-[acyl-carrier-protein] synthetase  (n-C16:0) (EC 6.2.1.20), encoded by ALW85_RS12630. MetaNetX MNXR95142.
- Acyl carrier protein + ATP + Hexadecenoate (n-C16:1) → AMP + Cis-hexadec-9-enoyl-[acyl-carrier protein] (n-C16:1) + Diphosphate in the cytosol. Acyl-[acyl-carrier-protein] synthetase  (n-C16:1), encoded by ALW85_RS12630. MetaNetX MNXR95143.
- Acyl carrier protein + ATP + Octadecenoate (n-C18:1) → AMP + Cis-octadec-11-enoyl-[acyl-carrier protein] (n-C18:1) + Diphosphate in the cytosol. Acyl-[acyl-carrier-protein] synthetase  (n-C18:1), encoded by ALW85_RS12630. MetaNetX MNXR95144.
- Acyl carrier protein + ATP + Octadecanoate (n-C18:0) → AMP + Octadecanoyl-ACP (n-C18:0ACP) + Diphosphate in the cytosol. Acyl-[acyl-carrier-protein] synthetase  (n-C18:0) (EC 6.2.1.20), encoded by ALW85_RS12630. MetaNetX MNXR95145.
- Acyl carrier protein + ATP + Dodecanoate (n-C12:0) → AMP + Dodecanoyl-ACP (n-C12:0ACP) + Diphosphate in the cytosol. Acyl-[acyl-carrier-protein] synthetase  (n-C12:0) (EC 6.2.1.), encoded by ALW85_RS12630. MetaNetX MNXR95146.
- Acyl carrier protein + ATP + Decanoate (n-C10:0) → AMP + Decanoyl-ACP (n-C10:0ACP) + Diphosphate in the cytosol. Acyl-[acyl-carrier-protein] synthetase  (n-C10:0) (EC 6.2.1.20), encoded by ALW85_RS12630. MetaNetX MNXR95147.
- Acyl carrier protein + ATP + Octanoate (n-C8:0) → AMP + Octanoyl-ACP (n-C8:0ACP) + Diphosphate in the cytosol. Acyl-[acyl-carrier-protein] synthetase  (n-C8:0) (EC 6.2.1.), encoded by ALW85_RS12630. MetaNetX MNXR95148.
- H+ + Nicotinamide adenine dinucleotide phosphate - reduced + Trans-3-cis-9-palmitoleoyl-[acyl-carrier protein] → Cis-hexadec-9-enoyl-[acyl-carrier protein] (n-C16:1) + Nicotinamide adenine dinucleotide phosphate in the cytosol. Enoyl-[acyl-carrier-protein] reductase (NADPH) (n-C16:1) (EC 1.3.1.10), encoded by ALW85_RS11515. MetaNetX MNXR97858.
- H+ + Nicotinamide adenine dinucleotide phosphate - reduced + Trans-Hexadec-2-enoyl-[acyl-carrier protein] → Nicotinamide adenine dinucleotide phosphate + Palmitoyl-ACP (n-C16:0ACP) in the cytosol. Enoyl-[acyl-carrier-protein] reductase (NADPH) (n-C16:0) (EC 1.3.1.10), encoded by ALW85_RS11515. MetaNetX MNXR97856.
- H+ + Nicotinamide adenine dinucleotide phosphate - reduced + Trans-Tetradec-2-enoyl-[acyl-carrier protein] → Myristoyl-ACP (n-C14:0ACP) + Nicotinamide adenine dinucleotide phosphate in the cytosol. Enoyl-[acyl-carrier-protein] reductase (NADPH) (n-C14:0) (EC 2.3.1.86), encoded by ALW85_RS11515. MetaNetX MNXR97852.
- H+ + Nicotinamide adenine dinucleotide phosphate - reduced + Trans-Dodec-2-enoyl-[acyl-carrier protein] → Dodecanoyl-ACP (n-C12:0ACP) + Nicotinamide adenine dinucleotide phosphate in the cytosol. Enoyl-[acyl-carrier-protein] reductase (NADPH) (n-C12:0) (EC 2.3.1.86), encoded by ALW85_RS11515. MetaNetX MNXR97848.
- Trans-Dec-2-enoyl-[acyl-carrier protein] ⇌ Cis-dec-3-enoyl-[acyl-carrier protein] (n-C10:1) in the cytosol. Trans-2-decenoyl-ACP isomerase, encoded by ALW85_RS08890. MetaNetX MNXR104659.
- Cis-dec-3-enoyl-[acyl-carrier protein] (n-C10:1) + H+ + Malonyl-[acyl-carrier protein] → 3-oxo-cis-dodec-5-enoyl-[acyl-carrier protein] + Acyl carrier protein + CO2 in the cytosol. 3-oxoacyl-[acyl-carrier-protein] synthase (n-C12:1) (EC 2.3.1.41), encoded by ALW85_RS08610. MetaNetX MNXR94956.
- 3-oxo-cis-dodec-5-enoyl-[acyl-carrier protein] + H+ + Nicotinamide adenine dinucleotide phosphate - reduced → (R)-3-hydroxy-cis-dodec-5-enoyl-[acyl-carrier protein] + Nicotinamide adenine dinucleotide phosphate in the cytosol. 3-oxoacyl-[acyl-carrier-protein] reductase (n-C12:1) (EC 1.1.1.100), encoded by ALW85_RS08600. MetaNetX MNXR94943.
- (R)-3-hydroxy-cis-dodec-5-enoyl-[acyl-carrier protein] → H2O + Trans-3-cis-5-dodecenoyl-[acyl-carrier protein] in the cytosol. 3-hydroxyacyl-[acyl-carrier-protein] dehydratase (n-C12:1) (EC 4.2.1.61), encoded by ALW85_RS08890. MetaNetX MNXR94878.
- H+ + Nicotinamide adenine dinucleotide - reduced + Trans-3-cis-5-dodecenoyl-[acyl-carrier protein] → Cis-dodec-5-enoyl-[acyl-carrier protein] (n-C12:1) + Nicotinamide adenine dinucleotide in the cytosol. Enoyl-[acyl-carrier-protein] reductase (NADH) (n-C12:1) (EC 1.3.1.9), encoded by ALW85_RS11515. MetaNetX MNXR97849.
- Cis-dodec-5-enoyl-[acyl-carrier protein] (n-C12:1) + H+ + Malonyl-[acyl-carrier protein] → 3-oxo-cis-myristol-7-eoyl-[acyl-carrier protein] + Acyl carrier protein + CO2 in the cytosol. 3-oxoacyl-[acyl-carrier-protein] synthase (n-C14:1) (EC 2.3.1.41), encoded by ALW85_RS08610. MetaNetX MNXR94958.
- 3-oxo-cis-myristol-7-eoyl-[acyl-carrier protein] + H+ + Nicotinamide adenine dinucleotide phosphate - reduced → (R)-3-hydroxy-cis-myristol-7-eoyl-[acyl-carrier protein] + Nicotinamide adenine dinucleotide phosphate in the cytosol. 3-oxoacyl-[acyl-carrier-protein] reductase (n-C14:1) (EC 1.1.1.100), encoded by ALW85_RS08600. MetaNetX MNXR94945.
- (R)-3-hydroxy-cis-myristol-7-eoyl-[acyl-carrier protein] → H2O + Trans-3-cis-7-myristoleoyl-[acyl-carrier protein] in the cytosol. 3-hydroxyacyl-[acyl-carrier-protein] dehydratase (n-C14:1) (EC 4.2.1.61), encoded by ALW85_RS08890. MetaNetX MNXR94880.
- H+ + Nicotinamide adenine dinucleotide - reduced + Trans-3-cis-7-myristoleoyl-[acyl-carrier protein] → Nicotinamide adenine dinucleotide + Cis-tetradec-7-enoyl-[acyl-carrier protein] (n-C14:1) in the cytosol. Enoyl-[acyl-carrier-protein] reductase (NADH) (n-C14:1) (EC 1.3.1.9), encoded by ALW85_RS11515. MetaNetX MNXR97853.
- H+ + Nicotinamide adenine dinucleotide phosphate - reduced + Trans-3-cis-7-myristoleoyl-[acyl-carrier protein] → Nicotinamide adenine dinucleotide phosphate + Cis-tetradec-7-enoyl-[acyl-carrier protein] (n-C14:1) in the cytosol. Enoyl-[acyl-carrier-protein] reductase (NADPH) (n-C14:1) (EC 1.3.1.10), encoded by ALW85_RS11515. MetaNetX MNXR97854.
- H+ + Nicotinamide adenine dinucleotide phosphate - reduced + Trans-3-cis-5-dodecenoyl-[acyl-carrier protein] → Cis-dodec-5-enoyl-[acyl-carrier protein] (n-C12:1) + Nicotinamide adenine dinucleotide phosphate in the cytosol. Enoyl-[acyl-carrier-protein] reductase (NADPH) (n-C12:1) (EC 1.3.1.10), encoded by ALW85_RS11515. MetaNetX MNXR97850.
- H+ + Nicotinamide adenine dinucleotide phosphate - reduced + Trans-Dec-2-enoyl-[acyl-carrier protein] → Decanoyl-ACP (n-C10:0ACP) + Nicotinamide adenine dinucleotide phosphate in the cytosol. Enoyl-[acyl-carrier-protein] reductase (NADPH) (n-C10:0) (EC 2.3.1.86), encoded by ALW85_RS11515. MetaNetX MNXR97846.
- H+ + Nicotinamide adenine dinucleotide phosphate - reduced + Trans-Oct-2-enoyl-[acyl-carrier protein] → Nicotinamide adenine dinucleotide phosphate + Octanoyl-ACP (n-C8:0ACP) in the cytosol. Enoyl-[acyl-carrier-protein] reductase (NADPH) (n-C8:0) (EC 2.3.1.86), encoded by ALW85_RS11515. MetaNetX MNXR97868.
- H+ + Nicotinamide adenine dinucleotide phosphate - reduced + Trans-Hex-2-enoyl-[acyl-carrier protein] → Hexanoyl-ACP (n-C6:0ACP) + Nicotinamide adenine dinucleotide phosphate in the cytosol. Enoyl-[acyl-carrier-protein] reductase (NADPH) (n-C6:0) (EC 2.3.1.86), encoded by ALW85_RS11515. MetaNetX MNXR97866.
- But-2-enoyl-[acyl-carrier protein] + H+ + Nicotinamide adenine dinucleotide phosphate - reduced → Butyryl-ACP (n-C4:0ACP) + Nicotinamide adenine dinucleotide phosphate in the cytosol. Enoyl-[acyl-carrier-protein] reductase (NADPH) (n-C4:0) (EC 2.3.1.86), encoded by ALW85_RS11515. MetaNetX MNXR97864.
- 2 D-Alanine + ATP ⇌ ADP + D-Alanyl-D-alanine + H+ + Phosphate in the cytosol. D-alanine-D-alanine ligase (reversible) (EC 6.3.2.4), encoded by ALW85_RS05185. Rhea 11224, 11225; KEGG R01150; MetaNetX MNXR95678.
- D-Alanyl-D-alanine + ATP + UDP-N-acetylmuramoyl-L-alanyl-D-gamma-glutamyl-meso-2,6-diaminopimelate → ADP + H+ + Phosphate + UDP-N-acetylmuramoyl-L-alanyl-D-glutamyl-meso-2,6-diaminopimeloyl-D-alanyl-D-alanine in the cytosol. UDP-N-acetylmuramoyl-L-alanyl-D-glutamyl-meso-2,6-diaminopimeloyl-D-alanyl-D-alanine synthetase (EC 6.3.2.10), encoded by ALW85_RS05150. MetaNetX MNXR105094.
- Undecaprenyl phosphate + UDP-N-acetylmuramoyl-L-alanyl-D-glutamyl-meso-2,6-diaminopimeloyl-D-alanyl-D-alanine → Undecaprenyl-diphospho-N-acetylmuramoyl-L-alanyl-D-glutamyl-meso-2,6-diaminopimeloyl-D-alanyl-D-alanine + UMP in the cytosol. Phospho-N-acetylmuramoyl-pentapeptide-transferase (meso-2,6-diaminopimelate) (EC 2.7.8.13), encoded by ALW85_RS05155. MetaNetX MNXR102373.
- UDP-N-acetyl-D-glucosamine + Undecaprenyl-diphospho-N-acetylmuramoyl-L-alanyl-D-glutamyl-meso-2,6-diaminopimeloyl-D-alanyl-D-alanine → H+ + Undecaprenyl-diphospho-N-acetylmuramoyl-(N-acetylglucosamine)-L-ala-D-glu-meso-2,6-diaminopimeloyl-D-ala-D-ala + UDP in the cytosol. UDP-N-acetylglucosamine-N-acetylmuramyl-(pentapeptide)pyrophosphoryl-undecaprenol N-acetylglucosamine transferase (EC 2.4.1.227), encoded by ALW85_RS05170. Rhea 31227, 31228; KEGG R05032, R06174; MetaNetX MNXR139325.
- Acetyl-CoA + D-Glucosamine 1-phosphate → N-Acetyl-D-glucosamine 1-phosphate + Coenzyme A + H+ in the cytosol. Glucosamine-1-phosphate N-acetyltransferase (EC 2.3.1.157, 2.3.1.4), encoded by ALW85_RS01080. MetaNetX MNXR99841.
- N-Acetyl-D-glucosamine 1-phosphate + H+ + UTP → Diphosphate + UDP-N-acetyl-D-glucosamine in the cytosol. UDP-N-acetylglucosamine diphosphorylase (EC 2.7.7.23), encoded by ALW85_RS01080. MetaNetX MNXR105033.
- UDP-N-acetyl-D-glucosamine ⇌ UDP-N-acetyl-D-mannosamine in the cytosol. UDP-N-acetylglucosamine 2-epimerase (EC 5.1.3.14), encoded by ALW85_RS02565 or ALW85_RS11750. Rhea 17213, 17214; KEGG R00420; MetaNetX MNXR141025.
- Phosphoenolpyruvate + UDP-N-acetyl-D-glucosamine → Phosphate + UDP-N-acetyl-3-O-(1-carboxyvinyl)-D-glucosamine in the cytosol. UDP-N-acetylglucosamine 1-carboxyvinyltransferase (EC 2.5.1.7), encoded by ALW85_RS09650. Rhea 18681, 18682; KEGG R00660; MetaNetX MNXR105032.
- H+ + Nicotinamide adenine dinucleotide phosphate - reduced + UDP-N-acetyl-3-O-(1-carboxyvinyl)-D-glucosamine → Nicotinamide adenine dinucleotide phosphate + UDP-N-acetylmuramate in the cytosol. UDP-N-acetylenolpyruvoylglucosamine reductase (EC 1.3.1.98), encoded by ALW85_RS05180. Rhea 12248, 12249; KEGG R03192; MetaNetX MNXR141027.
- L-Alanine + ATP + UDP-N-acetylmuramate → ADP + H+ + Phosphate + UDP-N-acetylmuramoyl-L-alanine in the cytosol. UDP-N-acetylmuramoyl-L-alanine synthetase (EC 6.3.2.8), encoded by ALW85_RS05175. Rhea 23372, 23373; KEGG R03193; MetaNetX MNXR141024.
- ATP + D-Glutamate + UDP-N-acetylmuramoyl-L-alanine → ADP + H+ + Phosphate + UDP-N-acetylmuramoyl-L-alanyl-D-glutamate in the cytosol. UDP-N-acetylmuramoyl-L-alanyl-D-glutamate synthetase (EC 6.3.2.9), encoded by ALW85_RS05160. Rhea 16429, 16430; KEGG R02783; MetaNetX MNXR105038.
- Meso-2,6-Diaminoheptanedioate + ATP + UDP-N-acetylmuramoyl-L-alanyl-D-glutamate → ADP + H+ + Phosphate + UDP-N-acetylmuramoyl-L-alanyl-D-gamma-glutamyl-meso-2,6-diaminopimelate in the cytosol. UDP-N-acetylmuramoyl-L-alanyl-D-glutamyl-meso-2,6-diaminopimelate synthetase (EC 6.3.2.13), encoded by ALW85_RS05145. MetaNetX MNXR105013.
- DTTP + D-Glucose 1-phosphate + H+ → DTDPglucose + Diphosphate in the cytosol. Glucose-1-phosphate thymidylyltransferase (EC 2.7.7.24), encoded by ALW85_RS03540. Rhea 15225, 15226; KEGG R02328; MetaNetX MNXR99846.
- DTDPglucose → DTDP-4-dehydro-6-deoxy-D-glucose + H2O in the cytosol. DTDPglucose 4,6-dehydratase (EC 4.2.1.46), encoded by ALW85_RS02480. Rhea 17221, 17222; KEGG R06513; MetaNetX MNXR104761.
- DTDP-4-dehydro-6-deoxy-D-glucose → DTDP-4-dehydro-6-deoxy-L-mannose in the cytosol. DTDP-4-dehydrorhamnose 3,5-epimerase (EC 5.1.3.13), encoded by ALW85_RS03545. Rhea 16969, 16970; KEGG R06514; MetaNetX MNXR104759.
- DTDP-4-dehydro-6-deoxy-L-mannose + H+ + Nicotinamide adenine dinucleotide phosphate - reduced → DTDP-L-rhamnose + Nicotinamide adenine dinucleotide phosphate in the cytosol. DTDP-4-dehydrorhamnose reductase (EC 1.1.1.133), encoded by ALW85_RS05335. Rhea 21796, 21797; KEGG R02777; MetaNetX MNXR104760.
- DTDP-4-dehydro-6-deoxy-D-glucose + L-Glutamate → 2-Oxoglutarate + DTDP-4-amino-4,6-dideoxy-D-galactose in the cytosol. DTDP-4-amino-4,6-dideoxy-D-glucose transaminase (EC 2.6.1.59), encoded by ALW85_RS11310. Rhea 28631, 28632; KEGG R04438; MetaNetX MNXR104758.
- D-Fructose 6-phosphate + L-Glutamine → D-Glucosamine 6-phosphate + L-Glutamate in the cytosol. Glutamine-fructose-6-phosphate transaminase (EC 2.6.1.16), encoded by ALW85_RS01085 and ALW85_RS08175 and ALW85_RS08180. MetaNetX MNXR100107.
- D-Glucosamine 1-phosphate ⇌ D-Glucosamine 6-phosphate in the cytosol. Phosphoglucosamine mutase (EC 5.4.2.10), encoded by ALW85_RS02800. Rhea 23424, 23425; KEGG R02060; MetaNetX MNXR102526.
- D-Glutamate ⇌ L-Glutamate in the cytosol. Glutamate racemase (EC 5.1.1.3), encoded by ALW85_RS02370. Rhea 12813, 12814; KEGG R00260; MetaNetX MNXR100288.
- GDP + H+ + D-Mannose 1-phosphate → GDP-D-mannose + Phosphate in the cytosol. Mannose-1-phosphate guanylyltransferase (GDP) (EC 2.7.7.22), encoded by ALW85_RS11755. Rhea 12905, 12906; KEGG R00883; MetaNetX MNXR101376.
- H2O + Two linked disacharide pentapeptide and tripeptide murein units (uncrosslinked, middle of chain) → D-Alanine + Two linked disacharide tetrapeptide and tripeptide murein units (uncrosslinked, middle of chain) in the extracellular space. Murein D,D-carboxypeptidase (murein5p3p) (periplasm) (EC 3.4.16.4), encoded by ALW85_RS07765. MetaNetX MNXR143209.
- 2 Undecaprenyl-diphospho-N-acetylmuramoyl-(N-acetylglucosamine)-L-ala-D-glu-meso-2,6-diaminopimeloyl-D-ala-D-ala → 2 H+ + Two linked disacharide pentapeptide murein units (uncrosslinked, middle of chain) + 2 Undecaprenyl diphosphate in the extracellular space. Murein polymerizing transglycosylase, encoded by ALW85_RS12085. MetaNetX MNXR143252.
- Two linked disacharide pentapeptide murein units (uncrosslinked, middle of chain) → D-Alanine + Two disacharide linked murein units, pentapeptide crosslinked tetrapeptide (A2pm->D-ala) (middle of chain) in the extracellular space. Murein crosslinking transpeptidase 1A:(A2pm->D-ala) (periplasm), encoded by ALW85_RS10770 or ALW85_RS12085. MetaNetX MNXR101426.
- H2O + Two disacharide linked murein units, pentapeptide crosslinked tetrapeptide (A2pm->D-ala) (middle of chain) → D-Alanine + Two disacharide linked murein units, tetrapeptide corsslinked tetrapeptide (A2pm->D-ala) (middle of chain) in the extracellular space. Murein D,D-carboxypeptidase (murein5px4p) (periplasm) (EC 3.4.16.4), encoded by ALW85_RS07765. MetaNetX MNXR143206.
- Two linked disacharide pentapeptide murein units (uncrosslinked, middle of chain) → D-Alanyl-D-alanine + Two disacharide linked murein units, pentapeptide corsslinked tripeptide (A2pm->A2pm) (middle of chain) in the extracellular space. Murein crosslinking transpeptidase 1B:(A2pm->A2pm) (periplasm), encoded by ALW85_RS12085. MetaNetX MNXR143204.
- H2O + Two linked disacharide pentapeptide murein units (uncrosslinked, middle of chain) → D-Alanine + Two linked disacharide pentapeptide and tetrapeptide murein units (uncrosslinked, middle of chain) in the extracellular space. Murein D,D-carboxypeptidase (murein5p5p) (periplasm) (EC 3.4.16.4), encoded by ALW85_RS07765. MetaNetX MNXR101431.
- H2O + Two linked disacharide pentapeptide and tetrapeptide murein units (uncrosslinked, middle of chain) → D-Alanine + Two linked disacharide tetrapeptide murein units (uncrosslinked, middle of chain) in the extracellular space. Murein D,D-carboxypeptidase (murein5p4p) (periplasm) (EC 3.4.16.4), encoded by ALW85_RS07765. MetaNetX MNXR143208.
- Two linked disacharide pentapeptide murein units (uncrosslinked, middle of chain) + Undecaprenyl-diphospho-N-acetylmuramoyl-(N-acetylglucosamine)-L-ala-D-glu-meso-2,6-diaminopimeloyl-D-ala-D-ala → H+ + Three linked disacharide pentapeptide murein units (uncrosslinked, middle of chain) + Undecaprenyl diphosphate in the extracellular space. Murein polymerizing transglycosylase 2 (three linked units), encoded by ALW85_RS12085. MetaNetX MNXR143251.
- Three linked disacharide pentapeptide murein units (uncrosslinked, middle of chain) → 2 D-Alanine + Three disacharide linked murein units (pentapeptide crosslinked tetrapeptide (A2pm->D-ala) tetrapeptide corsslinked tetrapeptide (A2pm->D-ala)) (middle of chain) in the extracellular space. Murein crosslinking transpeptidase 1A:(A2pm->D-ala) (periplasm), encoded by ALW85_RS12085. MetaNetX MNXR143205.
- H2O + Three disacharide linked murein units (pentapeptide crosslinked tetrapeptide (A2pm->D-ala) tetrapeptide corsslinked tetrapeptide (A2pm->D-ala)) (middle of chain) → D-Alanine + Three disacharide linked murein units (tetrapeptide crosslinked tetrapeptide (A2pm->D-ala) & tetrapeptide corsslinked tetrapeptide (A2pm->D-ala)) (middle of chain) in the extracellular space. Murein D,D-carboxypeptidase (murein5px4px4p) (periplasm) (EC 3.4.16.4), encoded by ALW85_RS07765. MetaNetX MNXR143207.
- H2O + Undecaprenyl diphosphate → H+ + Phosphate + Undecaprenyl phosphate in the extracellular space. Undecaprenyl-diphosphatase (periplasm), encoded by ALW85_RS00215. Rhea 17069, 17070; MetaNetX MNXR105042.
- H2O + Undecaprenyl diphosphate → H+ + Phosphate + Undecaprenyl phosphate in the cytosol. Undecaprenyl-diphosphatase, encoded by ALW85_RS00215. Rhea 17069, 17070; MetaNetX MNXR105042.
- H2O + 2 Nicotinamide adenine dinucleotide + UDPglucose → 3 H+ + 2 Nicotinamide adenine dinucleotide - reduced + UDP-D-glucuronate in the cytosol. UDPglucose 6-dehydrogenase (EC 1.1.1.22), encoded by ALW85_RS07015. Rhea 23596, 23597; KEGG R00286; MetaNetX MNXR141783.
- H2O + 1D-myo-Inositol 1-phosphate → Phosphate + Myo-Inositol in the cytosol. Myo-inositol 1-phosphatase (EC 3.1.3.25), encoded by ALW85_RS04080 or ALW85_RS10165. Rhea 27670, 27671; KEGG R01185; MetaNetX MNXR101570.
- H2O + Undecaprenyl diphosphate → H+ + Phosphate + Undecaprenyl phosphate in the periplasm. Undecaprenyl-diphosphatase (periplasm), encoded by ALW85_RS00215. Rhea 17069, 17070; MetaNetX MNXR105042.
- ATP [cytosol] + Coenzyme A [cytosol] + H+ [periplasm] + Hexadecanoate (n-C16:0) [periplasm] → AMP [cytosol] + H+ [cytosol] + Palmitoyl-CoA (n-C16:0CoA) [cytosol] + Diphosphate [cytosol]. Fatty-acid-CoA ligase (hexadecanoate transport via vectoral Co-A coupling), encoded by ALW85_RS12250 or ALW85_RS08650. Rhea 51716, 51717; MetaNetX MNXR99155.
- ATP [cytosol] + Coenzyme A [cytosol] + H+ [periplasm] + Octadecanoate (n-C18:0) [periplasm] → AMP [cytosol] + H+ [cytosol] + Diphosphate [cytosol] + Stearoyl-CoA (n-C18:0CoA) [cytosol]. Fatty-acid-CoA ligase (octadecanoate transport via vectoral Co-A coupling), encoded by ALW85_RS08650 or ALW85_RS12250. Rhea 51720, 51721; MetaNetX MNXR99167.
- ATP [cytosol] + Coenzyme A [cytosol] + H+ [periplasm] + Octanoate (n-C8:0) [periplasm] → AMP [cytosol] + H+ [cytosol] + Diphosphate [cytosol] + Octanoyl-CoA (n-C8:0CoA) [cytosol]. Fatty-acid-CoA ligase (octanoate transport via vectoral Co-A coupling), encoded by ALW85_RS12250 or ALW85_RS08650. Rhea 51824, 51825; MetaNetX MNXR99206.
- ATP [cytosol] + Coenzyme A [cytosol] + H+ [periplasm] + Decanoate (n-C10:0) [periplasm] → AMP [cytosol] + H+ [cytosol] + Diphosphate [cytosol] + Decanoyl-CoA (n-C10:0CoA) [cytosol]. Fatty-acid-CoA ligase (decanoate transport via vectoral Co-A coupling), encoded by ALW85_RS12250 or ALW85_RS08650. MetaNetX MNXR99142.
- ATP [cytosol] + Coenzyme A [cytosol] + H+ [periplasm] + Dodecanoate (n-C12:0) [periplasm] → AMP [cytosol] + H+ [cytosol] + Diphosphate [cytosol] + Dodecanoyl-CoA (n-C12:0CoA) [cytosol]. Fatty-acid-CoA ligase (dodecanoate transport via vectoral Co-A coupling), encoded by ALW85_RS08650 or ALW85_RS12250. MetaNetX MNXR99144.
- ATP [cytosol] + Coenzyme A [cytosol] + H+ [periplasm] + Tetradecanoate (n-C14:0) [periplasm] → AMP [cytosol] + H+ [cytosol] + Diphosphate [cytosol] + Tetradecanoyl-CoA (n-C14:0CoA) [cytosol]. Fatty-acid-CoA ligase (tetradecanoate transport via vectoral Co-A coupling), encoded by ALW85_RS08650 or ALW85_RS12250. MetaNetX MNXR99147.

Genes: ALW85_RS08890, ALW85_RS08600, ALW85_RS08610, ALW85_RS05185, ALW85_RS11515, ALW85_RS01080, ALW85_RS03540, ALW85_RS01085, ALW85_RS08175, ALW85_RS08180, ALW85_RS02370, ALW85_RS11755, ALW85_RS10770, ALW85_RS12085, ALW85_RS07765, ALW85_RS05155, ALW85_RS02800, ALW85_RS03545, ALW85_RS05335, ALW85_RS02480, ALW85_RS05145, ALW85_RS02565, ALW85_RS11750, ALW85_RS09650, ALW85_RS05170, ALW85_RS05160, ALW85_RS05175, ALW85_RS05180, ALW85_RS00215, ALW85_RS07015, ALW85_RS05150, ALW85_RS12630, ALW85_RS04080, ALW85_RS10165, ALW85_RS11310, ALW85_RS12250, ALW85_RS08650

Subsystem: Cell Envelope Biosynthesis